KBase model GCF_000340435.2: One carbon pool by folate
Organism: Mycobacterium haemophilum DSM 44634
6 reactions and 3 genes.
The model file names no subsystems; reactions are grouped by the subsystem or pathway that their identifiers have in BiGG, VMH, KEGG or MetaCyc, so a group may be only a fragment of its pathway.

reaction | equation | compartment | EC | gene rule | PMID
rxn00907_c0: 5,10-methylenetetrahydrofolate:NADP+ oxidoreductase | NADP + 5-10-Methylenetetrahydrofolate <=> NADPH + 5-10-Methenyltetrahydrofolate | cytosol | 1.5.1.5 | B586_RS04345 | -
rxn01211_c0: 5,10-Methenyltetrahydrofolate 5-hydrolase(decyclizing) | H2O + 5-10-Methenyltetrahydrofolate <=> H+ + 10-Formyltetrahydrofolate | cytosol | 3.5.4.9 | B586_RS04345 | -
rxn01653_c0: 5-Formyltetrahydrofolate cyclo-ligase (ADP-forming) | ATP + 5-Formyltetrahydrofolate => ADP + Phosphate + 5-10-Methenyltetrahydrofolate | cytosol | 6.3.3.2 | B586_RS15790 | -
rxn00686_c0: 5,6,7,8-Tetrahydrofolate:NADP+ oxidoreductase | NADP + Tetrahydrofolate <=> NADPH + H+ + Dihydrofolate | cytosol | 1.5.1.3 | B586_RS07505 | -
rxn01602_c0: Dihydrofolate:NADP+ oxidoreductase | NADP + Dihydrofolate <=> NADPH + H+ + Folate | cytosol | 1.5.1.3 | B586_RS07505 | -
rxn00910_c0: 5-methyltetrahydrofolate:NADP+ oxidoreductase | NADPH + H+ + 5-10-Methylenetetrahydrofolate => NADP + 5-Methyltetrahydrofolate | cytosol | 1.5.1.20 | - | -